Generated from BioCyc Pathway/Genome Database (bernardnguyen/RetSynth): polymethylated kaempferol biosynthesis
Organism: an organism or community that the file does not name
3 reactions and 3 genes.

- kaempferide + S-adenosyl-L-methionine → 3,4'-dimethylkaempferol + S-adenosyl-L-homocysteine in the CCO-CYTOSOL. RXN-13937 (EC 2.1.1.-), encoded by G-15486.
- kaempferide + S-adenosyl-L-methionine → 7,4'-dimethylkaempferol + S-adenosyl-L-homocysteine in the CCO-CYTOSOL. RXN-13936 (EC 2.1.1.-), encoded by G-15485.
- kaempferol + S-adenosyl-L-methionine → 3-O-methylkaempferol + S-adenosyl-L-homocysteine in the CCO-CYTOSOL. RXN-13935 (EC 2.1.1.-), encoded by (G-15487) or (G-15486).